A KEGG organism pathway
Organism: Rickettsia rickettsii Brazil (Prokaryotes > Bacteria > Alphaproteobacteria > Rickettsia)
The steps and any description are KEGG's general ones. This genome's genes are matched to them by orthology.

Reaction sequence 1 (genes listed for only part of it)
Step 1: UDP-N-acetyl-alpha-D-glucosamine => UDP-3-O-(3-hydroxytetradecanoyl)-N-acetylglucosamine. (3R)-3-Hydroxytetradecanoyl-[acyl-carrier protein] + UDP-N-acetyl-alpha-D-glucosamine <=> Acyl-carrier protein + UDP-3-O-(3-hydroxytetradecanoyl)-N-acetylglucosamine (R04567, EC 2.3.1.129). Catalysed by UDP-N-acetylglucosamine acyltransferase: RPN_06850.
Step 2: UDP-3-O-(3-hydroxytetradecanoyl)-N-acetylglucosamine => UDP-3-O-(3-hydroxytetradecanoyl)-D-glucosamine. UDP-3-O-(3-hydroxytetradecanoyl)-N-acetylglucosamine + H2O <=> UDP-3-O-(3-hydroxytetradecanoyl)-D-glucosamine + Acetate (R04587, EC 3.5.1.108). Catalysed by UDP-3-O-[3-hydroxymyristoyl] N-acetylglucosamine deacetylase: lpxC (RPN_04985).
Step 3: UDP-3-O-(3-hydroxytetradecanoyl)-D-glucosamine => UDP-2,3-bis(3-hydroxytetradecanoyl)glucosamine. UDP-3-O-(3-hydroxytetradecanoyl)-D-glucosamine + (3R)-3-Hydroxytetradecanoyl-[acyl-carrier protein] <=> UDP-2,3-bis(3-hydroxytetradecanoyl)glucosamine + Acyl-carrier protein (R04550, EC 2.3.1.191). Catalysed by UDP-3-O-[3-hydroxymyristoyl] glucosamine N-acyltransferase: lpxD (RPN_06840).
Step 4: UDP-2,3-bis(3-hydroxytetradecanoyl)glucosamine => Lipid X. UDP-2,3-bis(3-hydroxytetradecanoyl)glucosamine + H2O <=> UMP + Lipid X (R04549, EC 3.6.1.54). Catalysed by UDP-2,3-diacylglucosamine hydrolase: RPN_00840.
Step 5: UDP-2,3-bis(3-hydroxytetradecanoyl)glucosamine + Lipid X => Lipid A disaccharide. UDP-2,3-bis(3-hydroxytetradecanoyl)glucosamine + Lipid X <=> UDP + Lipid A disaccharide (R04606, EC 2.4.1.182). Catalysed by lipid-A-disaccharide synthase: lpxB (RPN_04430).
Step 6: Lipid A disaccharide => 2,3,2'3'-Tetrakis(3-hydroxytetradecanoyl)-D-glucosaminyl-1,6-beta-D-glucosamine 1,4'-bisphosphate. ATP + Lipid A disaccharide <=> ADP + 2,3,2'3'-Tetrakis(3-hydroxytetradecanoyl)-D-glucosaminyl-1,6-beta-D-glucosamine 1,4'-bisphosphate (R04657, EC 2.7.1.130). Catalysed by tetraacyldisaccharide 4'-kinase: lpxK (RPN_00925).
Step 7: 2,3,2'3'-Tetrakis(3-hydroxytetradecanoyl)-D-glucosaminyl-1,6-beta-D-glucosamine 1,4'-bisphosphate => 3-Deoxy-D-manno-octulosonyl-lipid IV(A). 2,3,2'3'-Tetrakis(3-hydroxytetradecanoyl)-D-glucosaminyl-1,6-beta-D-glucosamine 1,4'-bisphosphate + CMP-3-deoxy-D-manno-octulosonate <=> 3-Deoxy-D-manno-octulosonyl-lipid IV(A) + CMP (R04658, EC 2.4.99.12). Catalysed by 3-deoxy-D-manno-octulosonic-acid transferase: RPN_06215.
Step 8: 3-Deoxy-D-manno-octulosonyl-lipid IV(A) => KDO2-lipid IVA. 3-Deoxy-D-manno-octulosonyl-lipid IV(A) + CMP-3-deoxy-D-manno-octulosonate <=> KDO2-lipid IVA + CMP (R05074, EC 2.4.99.13). Catalysed by 3-deoxy-D-manno-octulosonic-acid transferase: RPN_06215.
Step 9: KDO2-lipid IVA => Lauroyl-KDO2-lipid IV(A). Dodecanoyl-[acyl-carrier protein] + KDO2-lipid IVA <=> Lauroyl-KDO2-lipid IV(A) + Acyl-carrier protein (R05146, EC 2.3.1.241). Catalysed by Kdo2-lipid IVA lauroyltransferase/acyltransferase: RPN_00930.
Step 10: Lauroyl-KDO2-lipid IV(A) => KDO2-lipid A. Reaction R05075. No gene is listed for this step.

Further reactions
* Octadecanoyl-[acyl-carrier protein] + H. pylori KDO2-lipid IVA <=> Stearoyl-KDO2-lipid IVA + Acyl-carrier protein (R12193, EC 2.3.1.-). Catalysed by Kdo2-lipid IVA lauroyltransferase/acyltransferase: RPN_00930.
* 3-Deoxy-D-manno-octulosonyl-lipid IV(A) + CMP-3-deoxy-D-manno-octulosonate <=> Di[3-deoxy-D-manno-octulosonyl]-lipid IV(A) + CMP (R06285, EC 2.4.99.13). Catalysed by 3-deoxy-D-manno-octulosonic-acid transferase: RPN_06215.

This pathway is Lipopolysaccharide biosynthesis - Rickettsia rickettsii Brazil.
KEGG pathway rrb00540
Class: Metabolism > Glycan biosynthesis and metabolism
